Generated from BioCyc Pathway/Genome Database (ErlonMendes/Engenharia-Quimica-MATLAB): genome-scale metabolic model of Clostridium acetobutylicum ATCC 824
File Cacetobut_824Draft.xml in the GitHub repository ErlonMendes/Engenharia-Quimica-MATLAB.

The model has 1230 reactions, 1305 metabolites and 631 genes. Metabolites by compartment: CCO-CYTOSOL 1283, CCO-IN 18, CCO-OUT 4.

Subsystems (reactions, genes):
- Reactions with no subsystem: 451, 278
- palmitate biosynthesis II (type II fatty acid synthase): 28, 6
- tRNA charging: 19, 25
- fatty acid elongation -- saturated: 15, 6
- androstenedione degradation: 14, 1
- pyrimidine deoxyribonucleosides salvage: 11, 1
- cob(II)yrinate a,c-diamide biosynthesis I (early cobalt insertion): 11, 3
- L-histidine biosynthesis: 10, 13
- cob(II)yrinate a,c-diamide biosynthesis II (late cobalt incorporation): 10, 5
- flavin biosynthesis I (bacteria and plants): 9, 4
- L-valine degradation I: 9, 3
- phenylacetate degradation I (aerobic): 9, 3
- palmitoleate biosynthesis I (from (5Z)-dodec-5-enoate): 9, 5
- peptidoglycan biosynthesis V (beta-lactam resistance): 8, 7
- REDCITCYC, ANARESP1-PWY, FERMENTATION-PWY: 8, 4
- L-lysine biosynthesis I: 7, 5
- gallate degradation III (anaerobic): 6, 0
- peptidoglycan recycling I: 6, 2
- chorismate biosynthesis from 3-dehydroquinate: 6, 5
- L-tryptophan biosynthesis: 6, 6
- PWY-6386, PWY-6387: 6, 7
- 2,4-dichlorotoluene degradation: 6, 1
- pyridoxal 5'-phosphate salvage I: 5, 1
- phospholipases: 5, 5
- L-proline biosynthesis I: 5, 3
- fructan biosynthesis: 5, 2
- NAD salvage pathway I (PNC VI cycle): 5, 9
- L-isoleucine degradation I: 5, 4
- peptidoglycan biosynthesis III (mycobacteria): 5, 1
- L-idonate degradation: 5, 1
- (5Z)-dodecenoate biosynthesis I: 5, 7
- UMP biosynthesis I: 5, 6
- ppGpp biosynthesis: 5, 1
- L-arginine biosynthesis IV (archaebacteria): 5, 3
- L-leucine biosynthesis: 5, 6
- heterolactic fermentation: 5, 1
- stearate biosynthesis II (bacteria and plants): 5, 5
- L-ascorbate biosynthesis IV (animals, D-glucuronate pathway): 5, 0
- L-ascorbate biosynthesis V (euglena, D-galacturonate pathway): 5, 0
- PWY-6123, PWY-6124: 4, 4
- PWY-6277, PWY-6122, PWY-6121: 4, 4
- fucose degradation: 4, 1
- UTP and CTP de novo biosynthesis: 4, 4
- phosphatidate biosynthesis (yeast): 4, 3
- purine deoxyribonucleosides degradation I: 4, 2
- adenosine ribonucleotides de novo biosynthesis: 4, 3
- L-glutamate degradation V (via hydroxyglutarate): 4, 4
- NONOXIPENT-PWY, PWY-1861: 4, 6
- 1CMET2-PWY, PWY-2201: 4, 1
- lactose and galactose degradation I: 4, 4
- purine deoxyribonucleosides salvage: 4, 0
- ARGSYNBSUB-PWY, GLUTORN-PWY: 4, 5
- PYRUVDEHYD-PWY, ANARESP1-PWY: 4, 1
- dTDP-L-rhamnose biosynthesis: 4, 5
- PWY-5508, PWY-5509: 4, 3
- methylglyoxal degradation I: 3, 5
- peptidoglycan biosynthesis I (meso-diaminopimelate containing): 3, 2
- gluconeogenesis I: 3, 3
- guanosine ribonucleotides de novo biosynthesis: 3, 6
- COA-PWY-1, COA-PWY: 3, 3
- NAD de novo biosynthesis I (from aspartate): 3, 4
- glycogen degradation I: 3, 5
- D-galactose degradation I (Leloir pathway): 3, 5
- L-methionine biosynthesis I: 3, 4
- CMP-N-acetylneuraminate biosynthesis II (bacteria): 3, 3
- oleate beta-oxidation: 3, 5
- 4-aminobutanoate degradation V: 3, 0
- fatty acid biosynthesis initiation I: 3, 10
- arsenic detoxification (yeast): 3, 2
- gluconeogenesis II (Methanobacterium thermoautotrophicum): 3, 3
- folate transformations I: 3, 0
- D-fructuronate degradation: 3, 2
- L-serine biosynthesis I: 3, 5
- ARGSYN-PWY, ARGSYNBSUB-PWY, PWY-7400: 3, 2
- L-tyrosine biosynthesis I: 3, 2
- TCA cycle VI (Helicobacter): 3, 1
- biotin-carboxyl carrier protein assembly: 3, 3
- PWY-5508: 3, 2
- PWY-6583, PWY-7003: 3, 0
- κ-carrageenan degradation: 3, 1
- 2,3-dihydroxybenzoate biosynthesis: 3, 1
- phosphopantothenate biosynthesis I: 3, 6
- P122-PWY, GLYCOLYSIS: 3, 3
- UDPNAGSYN-PWY, PWY0-1261: 3, 2
- L-serine degradation: 3, 2
- L-isoleucine biosynthesis I (from threonine): 3, 2
- PWY-5104, ILEUSYN-PWY: 3, 6
- PWY0-166, PWY-7187: 3, 3
- selenate reduction: 3, 1
- L-arabinose degradation I: 3, 3
- glutathione biosynthesis: 2, 1
- 2'-deoxy-alpha-D-ribose 1-phosphate degradation: 2, 2
- pyrimidine deoxyribonucleosides degradation: 2, 1
- 4-aminobenzoate biosynthesis: 2, 3
- UDP-N-acetyl-alpha-D-mannosaminouronate biosynthesis: 2, 2
- glutaminyl-tRNAgln biosynthesis via transamidation: 2, 5
- glutathione-peroxide redox reactions: 2, 3
- autoinducer AI-2 biosynthesis I: 2, 0
- PWY-5667, PWY0-1319: 2, 3
- 8-oxo-(d)GTP detoxification I: 2, 1
- L-homocysteine biosynthesis: 2, 2
- pseudouridine degradation: 2, 5
- HOMOSERSYN-PWY, DAPLYSINESYN-PWY: 2, 4
- CDP-diacylglycerol biosynthesis I: 2, 3
- CDP-diacylglycerol biosynthesis II: 2, 3
- CMP phosphorylation: 2, 2
- queuosine biosynthesis: 2, 1
- N-acetylglutaminylglutamine amide biosynthesis: 2, 2
- heme b biosynthesis II (oxygen-independent): 2, 3
- PWY0-1415, HEMESYN2-PWY: 2, 0
- superpathway of heme b biosynthesis from uroporphyrinogen-III: 2, 2
- PWY0-1296, PWY-6609, SALVADEHYPOX-PWY: 2, 2
- thiazole component of thiamine diphosphate biosynthesis II: 2, 0
- thiazole component of thiamine diphosphate biosynthesis I: 2, 1
- PWY-6891, PWY-6892: 2, 3
- PWY-6151, PWY-6153: 2, 2
- UDP-N-acetylmuramoyl-pentapeptide biosynthesis I (meso-diaminopimelate containing): 2, 4
- adenosine nucleotides degradation II: 2, 1
- guanosine nucleotides degradation III: 2, 2
- spermidine biosynthesis I: 2, 2
- inosine-5'-phosphate biosynthesis I: 2, 0
- cardiolipin and phosphatidylethanolamine biosynthesis (Xanthomonas): 2, 1
- PWY-5686, ARGSYN-PWY, ARGSYNBSUB-PWY, PWY-7400: 2, 3
- sucrose degradation II (sucrose synthase): 2, 1
- acetyl-CoA fermentation to butanoate: 2, 3
- chitin degradation II (Vibrio): 2, 0
- chitobiose degradation: 2, 2
- UDP-N-acetylmuramoyl-pentapeptide biosynthesis II (lysine-containing): 2, 1
- PYRIDNUCSAL-PWY, PYRIDNUCSYN-PWY, PWY-5653: 2, 1
- PWY0-166, PWY-7187, PWY-7184, PWY-7197, PWY-7210: 2, 1
- pyrimidine deoxyribonucleotides biosynthesis from CTP: 2, 1
- L-cysteine biosynthesis I: 2, 3
- pyruvate fermentation to butanoate: 2, 3
- PWY-7353: 2, 3
- superpathway of linalool biosynthesis: 2, 0
- trans, trans-farnesyl diphosphate biosynthesis: 2, 1
- GDP-mannose biosynthesis: 2, 5
- PWY0-1545, PWY-5668, PWY4FS-7, PWY4FS-8: 2, 2
- tetrahydrofolate biosynthesis: 2, 2
- D-xylose degradation I: 2, 1
- sucrose biosynthesis I (from photosynthesis): 2, 0
- guanosine deoxyribonucleotides de novo biosynthesis II: 2, 5
- adenosine deoxyribonucleotides de novo biosynthesis II: 2, 5
- superpathway of pyrimidine deoxyribonucleotides de novo biosynthesis (E. coli): 2, 3
- PWY0-166, PWY-7184: 2, 4
- L-isoleucine biosynthesis IV: 2, 3
- formaldehyde assimilation II (assimilatory RuMP Cycle): 2, 1
- PWY-7376, PWY-7377: 2, 0
- pyruvate fermentation to acetone: 2, 1
- pyruvate fermentation to acetoin III: 2, 1
- L-leucine degradation III: 2, 5
- PWY-6142, GLUCONEO-PWY, GLYCOLYSIS, PWY-7003: 2, 4
- pyridoxal 5'-phosphate biosynthesis II: 2, 1
- pyrimidine ribonucleosides salvage I: 2, 1
- L-valine degradation II: 2, 4
- D-galacturonate degradation I: 2, 2
- P122-PWY, GLUCONEO-PWY, SUCSYN-PWY, GLYCOLYSIS, PWY-7003: 2, 2
- phosphatidylethanolamine biosynthesis I: 2, 4
- 3-dehydroquinate biosynthesis I: 2, 2
- L-valine biosynthesis: 2, 3
- L-homoserine biosynthesis: 2, 1
- L-alanine biosynthesis I: 2, 2
- L-threonine biosynthesis: 2, 2
- beta-D-glucuronide and D-glucuronate degradation: 2, 1
- ALANINE-VALINESYN-PWY, VALSYN-PWY, PWY-5057, VALDEG-PWY: 1, 2
- PWY-3801, SUCUTIL-PWY, P122-PWY: 1, 2
- LEUSYN-PWY, PWY-5076: 1, 2
- PWY-5104, ILEUDEG-PWY, ILEUSYN-PWY: 1, 2
- PWY0-1295, PWY-7193: 1, 1
- PWY-7199, PWY-7181: 1, 1
- pyrimidine ribonucleosides degradation: 1, 1
- MALATE-ASPARTATE-SHUTTLE-PWY, ANARESP1-PWY, FERMENTATION-PWY, GLUCONEO-PWY: 1, 3
- L-glutamate degradation II: 1, 2
- GLYCEROLMETAB-PWY, PWY-6131: 1, 1
- superpathway of coenzyme A biosynthesis III (mammals): 1, 1
- coenzyme A biosynthesis I (prokaryotic): 1, 1
- P122-PWY, NONOXIPENT-PWY, PWY-1861: 1, 1
- PWY-6963, GLUGLNSYN-PWY: 1, 1
- GLUTSYN-PWY, GLUTAMINEFUM-PWY: 1, 1
- ASPASN-PWY, ASPARAGINE-DEG1-PWY: 1, 1
- PWY4LZ-257, P3-PWY, PWY-5485, FERMENTATION-PWY, PWY0-1312, P122-PWY: 1, 1
- PWY4LZ-257, P3-PWY, PWY-5485, FERMENTATION-PWY, PWY0-1312: 1, 1
- pyrimidine deoxyribonucleotide phosphorylation: 1, 1
- PWY0-1296, SALVPURINE2-PWY, PWY-5695: 1, 1
- PWY0-1296, PWY-6620, PWY-6608: 1, 1
- P121-PWY, PWY0-1296, PWY-6609: 1, 1
- purine ribonucleosides degradation: 1, 1
- di-trans,poly-cis-undecaprenyl phosphate biosynthesis: 1, 1
- ILEUDEG-PWY, VALDEG-PWY: 1, 0
- glycogen biosynthesis I (from ADP-D-Glucose): 1, 2
- inosine 5'-phosphate degradation: 1, 1
- PWY-6605, P121-PWY, PWY-6610: 1, 1
- PWY-6583, CENTFERM-PWY: 1, 1
- glycogen degradation II: 1, 0
- PWY-5676, PWY-5022, P162-PWY, P3-PWY: 1, 0
- [2Fe-2S] iron-sulfur cluster biosynthesis: 1, 0
- PWY-6583, CENTFERM-PWY, P3-PWY: 1, 2
- glycerol degradation V: 1, 0
- PWY-5659, PWY-6142, P122-PWY, GLUCONEO-PWY, SUCSYN-PWY, GLYCOLYSIS, UDPNAGSYN-PWY: 1, 1
- PWY-5695, PWY-7221: 1, 1
- ethanolamine utilization: 1, 2
- ASPARTATE-DEG1-PWY, ASPARTATESYN-PWY, GLUTDEG-PWY, MALATE-ASPARTATE-SHUTTLE-PWY: 1, 4
- S-adenosyl-L-methionine biosynthesis: 1, 1
- PWY-5676, PWY-6583, CENTFERM-PWY, PWY-6588, PWY-7003: 1, 2
- pyrimidine nucleobases salvage I: 1, 2
- geranylgeranyl diphosphate biosynthesis: 1, 1
- CODH-PWY, 1CMET2-PWY, PWY-2201: 1, 0
- GLUTAMINDEG-PWY, PWY-6466, GLUTSYN-PWY, GLUTAMINEFUM-PWY, ASPARAGINE-BIOSYNTHESIS, PWY-5686, ARGSYN-PWY, ARGSYNBSUB-PWY, PWY-7400, PWY-7221, PWY-7176: 1, 11
- CODH-PWY, PWY-1722, 1CMET2-PWY, PWY-2201: 1, 1
- beta-alanine biosynthesis III: 1, 1
- O-antigen building blocks biosynthesis (E. coli): 1, 1
- NAD biosynthesis from 2-amino-3-carboxymuconate semialdehyde: 1, 0
- PWY-3821, PWY-6317: 1, 1
- PWY0-166, 1CMET2-PWY, PWY-7199, PWY-7187, PWY-7184, PWY-7210: 1, 1
- PWY-7184, PWY-7210: 1, 0
- L-arginine biosynthesis II (acetyl cycle): 1, 2
- PWY0-1021, PWY-6891, PWY-6892: 1, 1
- ANARESP1-PWY, FERMENTATION-PWY: 1, 0
- ANARESP1-PWY: 1, 0
- L-ornithine biosynthesis I: 1, 0
- L-asparagine biosynthesis I: 1, 2
- ASPARAGINESYN-PWY, ASPARAGINE-BIOSYNTHESIS: 1, 2
- PWY-2161, 1CMET2-PWY, GLYSYN-PWY, PWY-2201: 1, 1
- reductive acetyl coenzyme A pathway I (homoacetogenic bacteria): 1, 0
- CODH-PWY, PWY-2201: 1, 0
- ANARESP1-PWY, FERMENTATION-PWY, PWY-6142: 1, 0
- CODH-PWY, PWY-1722, 1CMET2-PWY, PWY-6613, PWY-2201: 1, 2
- COA-PWY-1, PANTO-PWY: 1, 1
- PWY-3801, PWY-7343: 1, 2
- L-lysine degradation I: 1, 2
- PWY4LZ-257, PWY-6587, PWY-7180, PWY-5480, FERMENTATION-PWY, P122-PWY: 1, 0
- GLYCOCAT-PWY, P122-PWY: 1, 0
- PWY0-166, PWY-7184, PWY-7210: 1, 3
- PWY-7222, PWY-7226: 1, 3
- PWY-7220, PWY-7227: 1, 3
- hydrogen production VI: 1, 1
- PWY-6780, P283-PWY: 1, 1
- P142-PWY, PWY-6587, PWY-6583, CENTFERM-PWY, PWY-5493, PWY-5600, PWY-6142, PWY-6588, PWY-7003: 1, 2
- lactose degradation III: 1, 2
- HSERMETANA-PWY, PWY-6151, HOMOSER-METSYN-PWY: 1, 0
- guanine and guanosine salvage II: 1, 0
- PWY-5695, SALVADEHYPOX-PWY, PWY-6608: 1, 0
- MALTOSECAT-PWY, PWY-6317: 1, 2
- GLNSYN-PWY, PWY-6963: 1, 1
- maltose degradation: 1, 1
- PWY4LZ-257, FERMENTATION-PWY, P122-PWY: 1, 1
- PWY-5676, PWY-5022, P162-PWY, PWY-6583, CENTFERM-PWY, P3-PWY: 1, 1
- PWY-3801, GLYCOGENSYNTH-PWY, GLYCOCAT-PWY, PWY-7343: 1, 0
- GLYCOGENSYNTH-PWY, PWY-7343: 1, 0
- trehalose biosynthesis V: 1, 0
- glycerol degradation II: 1, 0
- PWY-5486, PWY-6330, PWY-6333, PWY3O-440: 1, 1
- D-galactose detoxification: 1, 2
- PWY-6588, PWY-7003: 1, 2
- MANNCAT-PWY, PWY-5659: 1, 2
- sulfate activation for sulfonation: 1, 1
- PWY-7344, PWY-3821, PWY-6317: 1, 3
- pyrimidine nucleobases salvage II: 1, 1
- pyruvate fermentation to (R)-acetoin II: 1, 1
- mannitol degradation I: 1, 1
- GLUAMCAT-PWY, PWY0-1261: 1, 1
- PWY-6614, 1CMET2-PWY: 1, 2
- fructose degradation: 1, 1
- nitrogen fixation I (ferredoxin): 1, 1
- thioredoxin pathway: 1, 3
- CODH-PWY, PWY-1722, PWY-2161, PWY-2201: 1, 1
- PWY-6609, PWY-6610: 1, 1
- PWY-6599, PWY-6620: 1, 1
- GALACTUROCAT-PWY, PWY-7242: 1, 1
- UDP-alpha-D-glucuronate biosynthesis (from UDP-glucose): 1, 1
- cardiolipin biosynthesis I: 1, 1
- cardiolipin biosynthesis III: 1, 1
- PWY-5971, PWY0-862: 1, 0
- homogalacturonan degradation: 1, 1
- PWY4LZ-257, PWY-6587, PWY-5480, FERMENTATION-PWY, P122-PWY, PWY-5486, PWY-6333: 1, 4
- pyruvate fermentation to butanol I: 1, 7
- acyl-CoA hydrolysis: 1, 3
- glycine biosynthesis IV: 1, 1
- PWY-5122, PWY2OL-4, PWY-5123: 1, 1
- GLUCONEO-PWY, GLYCOLYSIS: 1, 3
- PWY-6142, GLUCONEO-PWY, SUCSYN-PWY, GLYCOLYSIS, PWY-1861: 1, 2
- cyclopropane fatty acid (CFA) biosynthesis: 1, 1
- adenine salvage: 1, 1
- acyl-[acyl-carrier protein] thioesterase pathway: 1, 1
- VALSYN-PWY, PWY-5939: 1, 3
- PWY4LZ-257, ANARESP1-PWY, PWY-5480, PWY-5485, FERMENTATION-PWY, PWY-5493: 1, 1
- PWY-7224, PWY-7220, PWY-7227: 1, 1
- PWY0-166, PWY-7184, PWY-7197, PWY-7210: 1, 1
- PWY-7222, PWY-7226, PWY-7224: 1, 1
- PPGPPMET-PWY, PWY-7221: 1, 1
- PWY-5279, PWY-5278: 1, 1
- PWY-5278, PWY-5340: 1, 1
- UDP-N-acetyl-D-glucosamine biosynthesis I: 1, 1
- N-acetylglucosamine degradation I: 1, 1
- PYRIDNUCSYN-PWY, PWY-5653: 1, 1
- PWY-5481, P122-PWY: 1, 3
- ANARESP1-PWY, FERMENTATION-PWY, PWY-6142, P122-PWY, GLYCOLYSIS, PWY-7003: 1, 2
- PWY-6537, PWY-6535, PWY-6536, GLUDEG-I-PWY, PWY-5022: 1, 2
- GLYCOLYSIS, PWY-1861: 1, 1
- HSERMETANA-PWY, 1CMET2-PWY, PWY-2201, HOMOSER-METSYN-PWY: 1, 1
- PWY-7248, GALACTUROCAT-PWY: 1, 1
- ANARESP1-PWY, PWY-6142, P122-PWY, GLUCONEO-PWY, GLYCOLYSIS, PWY-7003: 1, 1
- PRPP biosynthesis: 1, 2
- xanthine and xanthosine salvage: 1, 1
- PWY-6118, PWY-7411: 1, 2
- PWY-4261, PWY-6118, PWY-6952: 1, 1
- adenine and adenosine salvage II: 1, 0
- biotin biosynthesis from 8-amino-7-oxononanoate I: 1, 1
- biotin biosynthesis from 8-amino-7-oxononanoate II: 1, 1
- PWY-6277, PWY-6122: 1, 0
- PWY3DJ-35471, PWY-7247: 1, 0
- GLUCONEO-PWY, SUCSYN-PWY, GLYCOLYSIS: 1, 2
- GABA shunt: 1, 0
- PWY-6535, GLUDEG-I-PWY: 1, 0
- 4-aminobutanoate degradation II: 1, 0
- inosine-5'-phosphate biosynthesis II: 1, 1
- PWY-5022, P162-PWY: 1, 0
- GLUTSYNIII-PWY, GLUTSYN-PWY, GLUTAMINEFUM-PWY: 1, 2
- taxiphyllin bioactivation: 1, 5
- sulfite oxidation II: 1, 0
- glycerol degradation I: 1, 1
- PWY-7380, PWY0-1507: 1, 1
- PWY-7082, AMMOXID-PWY: 1, 0
- PWY0-166, PWY-7187, PWY-7184: 1, 2
- sucrose degradation I (sucrose phosphotransferase): 1, 1
- PWY-6121, PWY-6613: 1, 1
- pectin degradation II: 1, 0
- PWY-6415, PWY-7248: 1, 0